One subsystem of Generated by homology with MetaCyc database (JunGeng/Microbiota-D3), a genome-scale metabolic model of Streptococcus anginosus C238: 3 reactions and 3 genes.

1. UMP kinase, EC 2.7.4.22, 2.7.4.14
   ATP + UMP -> ADP + UDP  (system)
   Genes: WP_003034339.1

2. UDP kinase, EC 2.7.4.6
   ATP + UDP -> ADP + UTP  (system)
   Genes: WP_003035659.1

3. CTP synthetase;CTP synthase, EC 6.3.4.2
   ATP + L-glutamine + UTP + H2O -> ADP + CTP + L-glutamate + 2 H+ + phosphate  (system)
   Genes: EL079_RS09430

Genes: EL079_RS09430, WP_003034339.1, WP_003035659.1

Subsystem: UTP and CTP de novo biosynthesis